One subsystem of AGORA2 Streptococcus agalactiae str Gottschalk 992B, a genome-scale metabolic model of Streptococcus agalactiae str Gottschalk 992B, version 2.01: 9 reactions and 12 genes.

1. D-Glyceraldehyde 3-phosphate phosphatase
   L-arginine + Glyceraldehyde 3-phosphate <=> H+ + L-N2-(2-Carboxyethyl)arginine + phosphate  (cytosol)
   Genes: SAG0214_RS113050 or murA [WP_000357877.1] or WP_001226242.1 or SAG0214_RS113165

2. Carboxylic Acid Dissociation, EC 4.2.1.1
   CO2 + H2O <=> H+ + Bicarbonate  (cytosol)
   Genes: SAG0214_RS115145 or (QOR44_RS02155 [WP_000683375.1] or WP_000214742.1)

3. S-Adenosyl-L-Methionine:tRNA Guanine N7-Methyltransferase;, EC 2.1.1.33
   tRNA-Containing-N7-Methylguanine + S-Adenosyl-L-homocysteine + H+ <=> tRNA-Guanine + S-Adenosyl-L-methionine  (cytosol)
   Genes: WP_000176353.1

4. alcohol:NAD+ oxidoreductase
   2-Hydroxymethylnaphthalene + NAD+ <=> 2-Naphthaldehyde + H+ + NADH  (cytosol)
   Genes: QOR44_RS07990 [WP_001200719.1] or SAG0214_RS114835 or SAG0214_RS114840

5. alcohol:NAD+ oxidoreductase
   1-Hydroxymethylnaphthalene + NAD+ <=> 1-Naphthaldehyde + H+ + NADH  (cytosol)
   Genes: SAG0214_RS114840 or SAG0214_RS114835 or QOR44_RS07990 [WP_001200719.1]

6. primary_alcohol:NAD+ oxidoreductase
   Primary alcohol + NAD+ <=> Aldehyde + H+ + NADH  (cytosol)
   Genes: SAG0214_RS114840 or SAG0214_RS114835 or QOR44_RS07990 [WP_001200719.1]

7. Secondary_alcohol:NAD+ oxidoreductase
   Secondary alcohol + NAD+ <=> H+ + Ketone + NADH  (cytosol)
   Genes: QOR44_RS07990 [WP_001200719.1] or SAG0214_RS114835 or SAG0214_RS114840

8. CTP:D-Tagatose 6-Phosphate 1-Phosphotransferase
   D-tagatofuranose 6-phosphate(2-) + CTP <=> D-tagatofuranose 1,6-bisphosphate(4-) + CDP + H+  (cytosol)
   Genes: SAG0214_RS117455

9. ITP:D-Tagatose 6-Phosphate 1-Phosphotransferase
   D-tagatofuranose 6-phosphate(2-) + ITP(3-) <=> D-tagatofuranose 1,6-bisphosphate(4-) + H+ + IDP(3-)  (cytosol)
   Genes: SAG0214_RS117455

Subsystem: Miscellaneous